DNA replication - Paenibacillus mucilaginosus 3016
KEGG pathway pmq03030
Organism: Paenibacillus mucilaginosus 3016 (Prokaryotes > Bacteria > Bacilli > Paenibacillus)
Derived from the reference map by orthology, which does not show that the pathway is active here.
Class: Genetic Information Processing > Replication and repair

[Genes]
* PM3016_166: LigA [K01972; EC 6.5.1.2]
* PM3016_1446: replicative DNA helicase [K02314; EC 5.6.2.3]
* PM3016_2995: putative primase-helicase [K02314; EC 5.6.2.3]
* PM3016_5467: replicative DNA helicase [K02314; EC 5.6.2.3]
* PM3016_7462: DnaC [K02314; EC 5.6.2.3]
* PM3016_5554: DNA primase [K02316; EC 2.7.7.101]
* PM3016_1620: PolA [K02335; EC 2.7.7.7]
* PM3016_1590: DNA polymerase III DnaE [K02337; EC 2.7.7.7]
* PM3016_2: DnaN [K02338; EC 2.7.7.7]
* PM3016_4699: DNA polymerase III subunit beta [K02338; EC 2.7.7.7]
* PM3016_5605: DNA polymerase III subunit delta [K02340; EC 2.7.7.7]
* PM3016_7162: DNA polymerase III subunit delta' [K02341; EC 2.7.7.7]
* PM3016_1929: DNA polymerase III subunit epsilon [K02342; EC 2.7.7.7]
* PM3016_5469: DNA polymerase III subunit epsilon [K02342; EC 2.7.7.7]
* PM3016_7174: DNA polymerase III [K02343; EC 2.7.7.7]
* PM3016_400: RnhA [K03469; EC 3.1.26.4]
* PM3016_5179: ribonuclease HII [K03470; EC 3.1.26.4]
